A KEGG organism pathway
Organism: Escherichia coli O55:H7 RM12579 (EPEC) (Prokaryotes > Bacteria > Enterobacteria > Escherichia)
Projected from a reference pathway through KEGG orthologs, so not all of it need apply to this organism.
Only part of this genome's gene assignments is listed here.

[Reactions]
* UDP-N-acetyl-alpha-D-glucosamine => UDP-N-acetyl-3-(1-carboxyvinyl)-D-glucosamine. Phosphoenolpyruvate + UDP-N-acetyl-alpha-D-glucosamine <=> UDP-N-acetyl-3-(1-carboxyvinyl)-D-glucosamine + Orthophosphate (R00660, EC 2.5.1.7). Catalysed by UDP-N-acetylglucosamine 1-carboxyvinyltransferase: ECO55CA74_18675.
* UDP-N-acetyl-3-(1-carboxyvinyl)-D-glucosamine => UDP-N-acetylmuramate. UDP-N-acetylmuramate + NAD+ <=> UDP-N-acetyl-3-(1-carboxyvinyl)-D-glucosamine + NADH + H+ (R03191, EC 1.3.1.98). Catalysed by UDP-N-acetylmuramate dehydrogenase: murB (ECO55CA74_22935).
* UDP-N-acetylmuramate => UDP-N-acetylmuramoyl-L-alanine. ATP + UDP-N-acetylmuramate + L-Alanine <=> ADP + Orthophosphate + UDP-N-acetylmuramoyl-L-alanine (R03193, EC 6.3.2.8). Catalysed by UDP-N-acetylmuramate--alanine ligase: murC (ECO55CA74_00450).
* UDP-N-acetylmuramoyl-L-alanine => UDP-N-acetylmuramoyl-L-alanyl-D-glutamate. ATP + UDP-N-acetylmuramoyl-L-alanine + D-Glutamate <=> ADP + Orthophosphate + UDP-N-acetylmuramoyl-L-alanyl-D-glutamate (R02783, EC 6.3.2.9). Catalysed by UDP-N-acetylmuramoylalanine--D-glutamate ligase: murD (ECO55CA74_00435).
* UDP-N-acetylmuramoyl-L-alanyl-gamma-D-glutamyl-L-lysine + D-Alanyl-D-alanine => UDPMurNAc(oyl-L-Ala-D-gamma-Glu-L-Lys-D-Ala-D-Ala). ATP + UDP-N-acetylmuramoyl-L-alanyl-gamma-D-glutamyl-L-lysine + D-Alanyl-D-alanine <=> ADP + Orthophosphate + UDPMurNAc(oyl-L-Ala-D-gamma-Glu-L-Lys-D-Ala-D-Ala) (R04573, EC 6.3.2.10). Catalysed by UDP-N-acetylmuramoyl-tripeptide--D-alanyl-D-alanine ligase: murF (ECO55CA74_00425).
* UDPMurNAc(oyl-L-Ala-D-gamma-Glu-L-Lys-D-Ala-D-Ala) + di-trans,poly-cis-Undecaprenyl phosphate => MurAc(oyl-L-Ala-D-gamma-Glu-L-Lys-D-Ala-D-Ala)-diphospho-undecaprenol. UDPMurNAc(oyl-L-Ala-D-gamma-Glu-L-Lys-D-Ala-D-Ala) + di-trans,poly-cis-Undecaprenyl phosphate <=> UMP + MurAc(oyl-L-Ala-D-gamma-Glu-L-Lys-D-Ala-D-Ala)-diphospho-undecaprenol (R05629, EC 2.7.8.13). Catalysed by phospho-N-acetylmuramoyl-pentapeptide-transferase: mraY (ECO55CA74_00430).
* MurAc(oyl-L-Ala-D-gamma-Glu-L-Lys-D-Ala-D-Ala)-diphospho-undecaprenol => Undecaprenyl-diphospho-N-acetylmuramoyl-(N-acetylglucosamine)-L-alanyl-gamma-D-glutamyl-L-lysyl-D-alanyl-D-alanine. MurAc(oyl-L-Ala-D-gamma-Glu-L-Lys-D-Ala-D-Ala)-diphospho-undecaprenol + UDP-N-acetyl-alpha-D-glucosamine <=> Undecaprenyl-diphospho-N-acetylmuramoyl-(N-acetylglucosamine)-L-alanyl-gamma-D-glutamyl-L-lysyl-D-alanyl-D-alanine + UDP (R05662, EC 2.4.1.227). Catalysed by UDP-N-acetylglucosamine--N-acetylmuramyl-(pentapeptide) pyrophosphoryl-undecaprenol N-acetylglucosamine transferase: murG (ECO55CA74_00445).
* UDP-N-acetylmuramoyl-L-alanyl-D-glutamate => UDP-N-acetylmuramoyl-L-alanyl-gamma-D-glutamyl-meso-2,6-diaminopimelate. ATP + UDP-N-acetylmuramoyl-L-alanyl-D-glutamate + meso-2,6-Diaminoheptanedioate <=> ADP + Orthophosphate + UDP-N-acetylmuramoyl-L-alanyl-gamma-D-glutamyl-meso-2,6-diaminopimelate (R02788, EC 6.3.2.13). Catalysed by UDP-N-acetylmuramoyl-L-alanyl-D-glutamate--2,6-diaminopimelate ligase: murE (ECO55CA74_00420).
* UDP-N-acetylmuramoyl-L-alanyl-gamma-D-glutamyl-meso-2,6-diaminopimelate + D-Alanyl-D-alanine => UDP-N-acetylmuramoyl-L-alanyl-D-glutamyl-6-carboxy-L-lysyl-D-alanyl-D-alanine. ATP + UDP-N-acetylmuramoyl-L-alanyl-gamma-D-glutamyl-meso-2,6-diaminopimelate + D-Alanyl-D-alanine <=> ADP + Orthophosphate + UDP-N-acetylmuramoyl-L-alanyl-D-glutamyl-6-carboxy-L-lysyl-D-alanyl-D-alanine (R04617, EC 6.3.2.10). Catalysed by UDP-N-acetylmuramoyl-tripeptide--D-alanyl-D-alanine ligase: murF.
* UDP-N-acetylmuramoyl-L-alanyl-D-glutamyl-6-carboxy-L-lysyl-D-alanyl-D-alanine + di-trans,poly-cis-Undecaprenyl phosphate => Undecaprenyl-diphospho-N-acetylmuramoyl-L-alanyl-D-glutamyl-meso-2,6-diaminopimeloyl-D-alanyl-D-alanine. UDP-N-acetylmuramoyl-L-alanyl-D-glutamyl-6-carboxy-L-lysyl-D-alanyl-D-alanine + di-trans,poly-cis-Undecaprenyl phosphate <=> UMP + Undecaprenyl-diphospho-N-acetylmuramoyl-L-alanyl-D-glutamyl-meso-2,6-diaminopimeloyl-D-alanyl-D-alanine (R05630, EC 2.7.8.13). Catalysed by phospho-N-acetylmuramoyl-pentapeptide-transferase: mraY.
* Undecaprenyl-diphospho-N-acetylmuramoyl-L-alanyl-D-glutamyl-meso-2,6-diaminopimeloyl-D-alanyl-D-alanine => Undecaprenyl-diphospho-N-acetylmuramoyl-(N-acetylglucosamine)-L-alanyl-D-glutamyl-meso-2,6-diaminopimeloyl-D-alanyl-D-alanine. Undecaprenyl-diphospho-N-acetylmuramoyl-L-alanyl-D-glutamyl-meso-2,6-diaminopimeloyl-D-alanyl-D-alanine + UDP-N-acetyl-alpha-D-glucosamine <=> Undecaprenyl-diphospho-N-acetylmuramoyl-(N-acetylglucosamine)-L-alanyl-D-glutamyl-meso-2,6-diaminopimeloyl-D-alanyl-D-alanine + UDP (R05032, EC 2.4.1.227). Catalysed by UDP-N-acetylglucosamine--N-acetylmuramyl-(pentapeptide) pyrophosphoryl-undecaprenol N-acetylglucosamine transferase: murG.
* UDP-N-acetyl-3-(1-carboxyvinyl)-D-glucosamine => UDP-N-acetylmuramate. UDP-N-acetylmuramate + NADP+ <=> UDP-N-acetyl-3-(1-carboxyvinyl)-D-glucosamine + NADPH + H+ (R03192, EC 1.3.1.98). Catalysed by UDP-N-acetylmuramate dehydrogenase: murB.
* D-Alanine <=> D-Alanyl-D-alanine. ATP + 2 D-Alanine <=> ADP + Orthophosphate + D-Alanyl-D-alanine (R01150, EC 6.3.2.4). Catalysed by D-alanine-D-alanine ligase: ddlB (ECO55CA74_00455), ddlA (ECO55CA74_02355).
* trans,trans-Farnesyl diphosphate => di-trans,poly-cis-Undecaprenyl diphosphate. trans,trans-Farnesyl diphosphate + 8 Isopentenyl diphosphate <=> di-trans,poly-cis-Undecaprenyl diphosphate + 8 Diphosphate (R06447, EC 2.5.1.31). Catalysed by undecaprenyl diphosphate synthase: ECO55CA74_00850.
* di-trans,poly-cis-Undecaprenyl diphosphate => di-trans,poly-cis-Undecaprenyl phosphate. di-trans,poly-cis-Undecaprenyl diphosphate + H2O <=> di-trans,poly-cis-Undecaprenyl phosphate + Orthophosphate (R05627, EC 3.6.1.27). Catalysed by undecaprenyl-diphosphatase: ECO55CA74_18015; undecaprenyl-diphosphatase: ECO55CA74_05210.

[Other genes on the map]
* ECO55CA74_00415: peptidoglycan synthase FtsI [K03587; EC 3.4.16.4]
* ECO55CA74_00440: cell division protein FtsW [K03588; EC 2.4.99.28]
* mtgA (ECO55CA74_18770): monofunctional biosynthetic peptidoglycan transglycosylase [K03814; EC 2.4.99.28]
* mrcB (ECO55CA74_00735): bifunctional glycosyl transferase/transpeptidase [K05365; EC 2.4.99.28, 3.4.16.4]
* mrcA (ECO55CA74_19540): penicillin-binding protein 1a [K05366; EC 2.4.99.28, 3.4.16.4]
* ECO55CA74_15085: penicillin-binding protein 1C [K05367; EC 2.4.99.28]
* ECO55CA74_03915: penicillin-binding protein 2 [K05515; EC 3.4.16.4]
* ECO55CA74_03900: D-alanyl-D-alanine carboxypeptidase fraction A [K07258; EC 3.4.16.4]
* ECO55CA74_05200: D-alanyl-D-alanine carboxypeptidase fraction C [K07258; EC 3.4.16.4]
* dacD (ECO55CA74_12165): D-alanyl-D-alanine carboxypeptidase [K07258; EC 3.4.16.4]
* ECO55CA74_18640: D-alanyl-D-alanine carboxypeptidase/endopeptidase [K07259; EC 3.4.16.4, 3.4.21.-]
* ECO55CA74_14655: putative periplasmic esterase [K21469; EC 3.4.16.4]

This pathway is Peptidoglycan biosynthesis - Escherichia coli O55:H7 RM12579 (EPEC).
KEGG pathway elr00550
Class: Metabolism > Glycan biosynthesis and metabolism
